Chondroitin synthesis in Homo sapiens
Subsystem of Th1_SpecificModel_matlab (HelikarLab/COMO), a genome-scale metabolic model of Homo sapiens. It holds 19 reactions and 25 genes.

1. Uridine diphosphoacetylgalactosamine-chondroitin acetylgalactosaminyltransferase II, Golgi (GALNACT2g), EC 2.4.1.175
   Chondroitin Sulfate A (GalNac4S-Glca) And B (Idoa2S-GalNac4S), Precursor 2 + Uridine-5'-Diphosphate-N-Acetyl-Alpha-D-Glucosamine → Chondroitin Sulfate A (GalNac4S-Glca) And B (Idoa2S-GalNac4S), Precursor 3 + Proton + Uridine Diphosphate  (Golgi)
   Genes: ((CHPF) and (CHSY1)) or CHSY3 or CSGALNACT2 or CSGALNACT1

2. Chondroitin-glucuronate 5-epimerase (GLCAE1g), EC 5.1.3.19
   Chondroitin Sulfate A (GalNac4S-Glca) And B (Idoa2S-GalNac4S), Precursor 3 → Chondroitin Sulfate B (Idoa2S-GalNac4S), Precursor 4  (Golgi)

3. Uridine diphosphoacetylgalactosamine-chondroitin acetylgalactosaminyltransferase II, Golgi (GALNACT3g), EC 2.4.1.175
   Chondroitin Sulfate C (GalNac6S-Glca), Precursor 2 + Uridine-5'-Diphosphate-N-Acetyl-Alpha-D-Glucosamine → Chondroitin Sulfate C (GalNac6S-Glca), Precursor 3 + Proton + Uridine Diphosphate  (Golgi)
   Genes: ((CHPF) and (CHSY1)) or CHSY3 or CSGALNACT2 or CSGALNACT1

4. Chondroitin 6-sulfotransferase, Golgi apparatus (S6T20g), EC 2.8.2.17
   Chondroitin Sulfate C (GalNac6S-Glca), Precursor 3 + 3'-Phosphoadenylyl Sulfate → Chondroitin Sulfate C (GalNac6S-Glca) Proteoglycan + Proton + Adenosine 3,5-Bismonophosphate  (Golgi)
   Genes: CHST3 or CHST7

5. Uridine diphosphoacetylgalactosamine-chondroitin acetylgalactosaminyltransferase II, Golgi (GALNACT4g), EC 2.4.1.175
   Chondroitin Sulfate D (GlcNac6S-Glca2S), Precursor 3 + Uridine-5'-Diphosphate-N-Acetyl-Alpha-D-Glucosamine → Chondroitin Sulfate D (GlcNac6S-Glca2S), Precursor 4 + Proton + Uridine Diphosphate  (Golgi)
   Genes: ((CHPF) and (CHSY1)) or CHSY3 or CSGALNACT2 or CSGALNACT1

6. Chondroitin 6-sulfotransferase, Golgi apparatus (S6T21g), EC 2.8.2.17
   Chondroitin Sulfate D (GlcNac6S-Glca2S), Precursor 4 + 3'-Phosphoadenylyl Sulfate → Chondroitin Sulfate D (GlcNac6S-Glca2S), Precursor 5 + Proton + Adenosine 3,5-Bismonophosphate  (Golgi)
   Genes: CHST3 or CHST7

7. Uridine diphosphoacetylgalactosamine-chondroitin acetylgalactosaminyltransferase II, Golgi (GALNACT5g), EC 2.4.1.175
   Chondroitin Sulfate E (GalNac4,6Dis-Glca), Precursor 3 + Uridine-5'-Diphosphate-N-Acetyl-Alpha-D-Glucosamine → Chondroitin Sulfate E (GalNac4,6Dis-Glca), Precursor 4 + Proton + Uridine Diphosphate  (Golgi)
   Genes: ((CHPF) and (CHSY1)) or CHSY3 or CSGALNACT2 or CSGALNACT1

8. Chondroitin 6-sulfotransferase, Golgi apparatus (S6T24g), EC 2.8.2.17
   Chondroitin Sulfate E (GalNac4,6Dis-Glca), Precursor 4 + 3'-Phosphoadenylyl Sulfate → Chondroitin Sulfate E (GalNac4,6Dis-Glca), Precursor 5B + Proton + Adenosine 3,5-Bismonophosphate  (Golgi)
   Genes: CHST3 or CHST7

9. Chondroitin 4-sulfotransferase, Golgi apparatus (S4T5g), EC 2.8.2.5
   Chondroitin Sulfate E (GalNac4,6Dis-Glca), Precursor 5B + 3'-Phosphoadenylyl Sulfate → Chondroitin Sulfate E (GalNac4,6Dis-Glca) Proteoglycan + Proton + Adenosine 3,5-Bismonophosphate  (Golgi)

10. UDP-D-glucuronate:galactosylgalactosylxylose glucuronosyltransferase, Golgi apparatus (GLCATg), EC 2.4.1.135
   (Gal)2-Xyl-L-Ser (Protein) + Uridine-5'-Diphosphate-Glucuronate → Chondroitin Sulfate/Heparan Sulfate Linkage Region (Glca-(Gal)2-Xyl-L-Ser (Protein)) + Proton + Uridine Diphosphate  (Golgi)
   Genes: B3GAT1 or B3GAT2 or B3GAT3

11. UDPGal-chondroitin acetylgalactosaminyltransferase I, Golgi (GALNACT1g), EC 2.4.1.174
   Chondroitin Sulfate/Heparan Sulfate Linkage Region (Glca-(Gal)2-Xyl-L-Ser (Protein)) + Uridine-5'-Diphosphate-N-Acetyl-D-Galactosamine → Chondroitin Sulfate Precursor (GalNac-Glca-(Gal)2-Xyl-L-Ser (Protein)) + Proton + Uridine Diphosphate  (Golgi)
   Genes: CSGALNACT1 or CSGALNACT2

12. Chondroitin 6-sulfotransferase, Golgi apparatus (S6T19g), EC 2.8.2.17
   Chondroitin Sulfate Precursor (GalNac-Glca-(Gal)2-Xyl-L-Ser (Protein)) + 2 3'-Phosphoadenylyl Sulfate → Chondroitin Sulfate C (GalNac6S-Glca) And D (GlcNac6S-Glca2S), Precursor 1 + 2 Proton + 2 Adenosine 3,5-Bismonophosphate  (Golgi)
   Genes: CHST3 or CHST7

13. Chondroitin 4-sulfotransferase, Golgi apparatus (S4T4g), EC 2.8.2.5
   Chondroitin Sulfate C (GalNac6S-Glca) And D (GlcNac6S-Glca2S), Precursor 1 + 2 3'-Phosphoadenylyl Sulfate → Chondroitin Sulfate E (GalNac4,6Dis-Glca), Precursor 2 + 2 Proton + 2 Adenosine 3,5-Bismonophosphate  (Golgi)

14. GlcNAc N-deacetylase / N-sulfotransferase (GLCNACDASg), EC 2.4.1.226
   4 Water + (GlcNac-Glca)4-GlcNac-Glca-Gal-Gal-Xyl-L-Ser (Protein) + 4 3'-Phosphoadenylyl Sulfate → 4 Acetate + 4 Proton + (Glcn2S-Glca)4-GlcNac-Glca-Gal-Gal-Xyl-L-Ser (Protein) + 4 Adenosine 3,5-Bismonophosphate  (Golgi)
   Genes: NDST4 or NDST1 or NDST3 or NDST2

15. Heparosan-N-sulfate-glucuronate 5-epimerase (GLCAE2g), EC 5.1.3.17
   (Glcn2S-Glca)4-GlcNac-Glca-Gal-Gal-Xyl-L-Ser (Protein) → (Glcn2S-Idoa-Glcn2S-Glca)2-GlcNac-Glca-Gal-Gal-Xyl-L-Ser (Protein)  (Golgi)
   Genes: GLCE

16. Uronyl 2-sulfotransferase, Golgi (S2T4g)
   (Glcn2S-Idoa-Glcn2S-Glca)2-GlcNac-Glca-Gal-Gal-Xyl-L-Ser (Protein) + 2 3'-Phosphoadenylyl Sulfate → 2 Proton + Glcn2S-Idoa-Glcn2S-Glca2S-Glcn2S-Idoa2S-Glcn2S-Glca-GlcNac-Glca-Gal-Gal-Xyl-L-Ser (Protein) + 2 Adenosine 3,5-Bismonophosphate  (Golgi)
   Genes: HS2ST1
   Note: EC 2.8.2- NCD

17. Heparan sulfate 6-sulfotransferase, Golgi apparatus (S6T25g)
   Glcn2S-Idoa-Glcn2S-Glca2S-Glcn2S-Idoa2S-Glcn2S-Glca-GlcNac-Glca-Gal-Gal-Xyl-L-Ser (Protein) + 3 3'-Phosphoadenylyl Sulfate → 3 Proton + Glcn2S-Idoa-Glcn2,6Dis-Glca2S-Glcn2,6Dis-Idoa2S-Glcn2,6Dis-Glca-GlcNac-Glca-Gal-Gal-Xyl-L-Ser (Protein) + 3 Adenosine 3,5-Bismonophosphate  (Golgi)
   Genes: HS6ST3 or HS6ST1 or HS6ST2
   Note: EC 2.8.2.- NCD

18. Heparin-glucosamine 3-O-sulfotransferase (S3T2g), EC 2.8.2.23
   Heparan Sulfate, Precursor 14 + 3'-Phosphoadenylyl Sulfate → Proton + Heparan Sulfate, Precursor 15 + Adenosine 3,5-Bismonophosphate  (Golgi)
   Genes: HS3ST2 or HS3ST4 or HS3ST5

19. Heparin-glucosamine 3-O-sulfotransferase (S3T3g), EC 2.8.2.23
   Heparan Sulfate, Precursor 15 + 3'-Phosphoadenylyl Sulfate → Proton + Heparan Sulfate Proteoglycan + Adenosine 3,5-Bismonophosphate  (Golgi)
   Genes: HS3ST4 or HS3ST3A1 or HS3ST3B1 or HS3ST6